# Metabolic pathways - Blastococcus brunescens (part 2 of 5)
KEGG pathway bbrg01100
Organism: Blastococcus brunescens (Prokaryotes > Bacteria > Actinomycetota > Blastococcus)
Projected from a reference pathway through KEGG orthologs, so not all of it need apply to this organism.

Pentose phosphate pathway (Pentose phosphate cycle) (module M00004, partly present):
6. D-Ribose 5-phosphate + D-Xylulose 5-phosphate <=> Sedoheptulose 7-phosphate + D-Glyceraldehyde 3-phosphate. Sedoheptulose 7-phosphate + D-Glyceraldehyde 3-phosphate <=> D-Ribose 5-phosphate + D-Xylulose 5-phosphate (R01641, EC 2.2.1.1). Catalysed by transketolase: U6N30_07435, U6N30_07440, U6N30_07445, U6N30_17495.
7. Sedoheptulose 7-phosphate + D-Glyceraldehyde 3-phosphate <=> D-Erythrose 4-phosphate + D-Fructose 6-phosphate (R08575, EC 2.2.1.2). Catalysed by transaldolase: tal (U6N30_17505).
8. D-Erythrose 4-phosphate + D-Xylulose 5-phosphate <=> D-Fructose 6-phosphate + D-Glyceraldehyde 3-phosphate. D-Fructose 6-phosphate + D-Glyceraldehyde 3-phosphate <=> D-Erythrose 4-phosphate + D-Xylulose 5-phosphate (R01067, EC 2.2.1.1). Catalysed by transketolase: U6N30_07435, U6N30_07440, U6N30_07445, U6N30_17495.
9. D-Fructose 6-phosphate <=> alpha-D-Glucose 6-phosphate. alpha-D-Glucose 6-phosphate <=> D-Fructose 6-phosphate (R13199, EC 5.3.1.9). Catalysed by glucose-6-phosphate isomerase: U6N30_17510.
10. alpha-D-Glucose 6-phosphate <=> beta-D-Glucose 6-phosphate (R02739, EC 5.3.1.9). Catalysed by glucose-6-phosphate isomerase: U6N30_17510.

Reductive citrate cycle (Arnon-Buchanan cycle) (module M00173, partly present):
1. Acetyl-CoA <=> Pyruvate. 2 Reduced ferredoxin + Acetyl-CoA + CO2 + 2 H+ <=> 2 Oxidized ferredoxin + Pyruvate + CoA (R01196, EC 1.2.7.11). Catalysed by 2-oxoglutarate/2-oxoacid ferredoxin oxidoreductase subunit alpha: U6N30_25485; 2-oxoglutarate/2-oxoacid ferredoxin oxidoreductase subunit beta: U6N30_25495.
2. Pyruvate <=> Phosphoenolpyruvate. ATP + Pyruvate + H2O <=> AMP + Phosphoenolpyruvate + Orthophosphate (R00199, EC 2.7.9.2). Catalysed by pyruvate, water dikinase: U6N30_06485, U6N30_10480.
3. Phosphoenolpyruvate <=> Oxaloacetate. Reaction R00345. No gene is listed for this step.
4. Oxaloacetate <=> (S)-Malate. Reaction R00342 (mdh), as in step 10 of module M00009.
5. (S)-Malate <=> Fumarate. Reaction R01082 (U6N30_03465), as in step 9 of module M00009.
6. Fumarate <=> Succinate. Reaction R02164 (U6N30_03800, U6N30_03900), as in step 8 of module M00009.
7. Succinate <=> Succinyl-CoA. Reaction R00405 (sucD, U6N30_24645), as in step 7 of module M00009.
8. Succinyl-CoA <=> 2-Oxoglutarate. Reaction R01197 (U6N30_25485, U6N30_25495), as in the alternative to steps 4-5 of module M00009.
9. 2-Oxoglutarate <=> Isocitrate. Reaction R00267 (U6N30_24585), as in step 3 of module M00010.
10. Isocitrate <=> cis-Aconitate. Reaction R01900 (U6N30_17330), as in step 2 of module M00010.
11. cis-Aconitate <=> Citrate. Reaction R01325 (U6N30_17330), as in step 2 of module M00010.
12. Citrate <=> (3S)-Citryl-CoA. Reaction R01322. No gene is listed for this step.
13. (3S)-Citryl-CoA <=> Oxaloacetate + Acetyl-CoA. Reaction R00354. No gene is listed for this step.

De novo purine biosynthesis, PRPP + glutamine => IMP (module M00048, partly present):
1. 5-Phospho-alpha-D-ribose 1-diphosphate + L-Glutamine <=> 5-Phosphoribosylamine. Reaction R01072. No gene is listed for this step.
2. 5-Phosphoribosylamine <=> 5'-Phosphoribosylglycinamide. ATP + 5-Phosphoribosylamine + Glycine <=> ADP + Orthophosphate + 5'-Phosphoribosylglycinamide (R04144, EC 6.3.4.13). Catalysed by phosphoribosylamine---glycine ligase: purD (U6N30_26820).
3. 5'-Phosphoribosylglycinamide <=> 5'-Phosphoribosyl-N-formylglycinamide. Reaction R04325 or R06974. No gene is listed for this step.
4. 5'-Phosphoribosyl-N-formylglycinamide <=> 2-(Formamido)-N1-(5'-phosphoribosyl)acetamidine. ATP + 5'-Phosphoribosyl-N-formylglycinamide + L-Glutamine + H2O <=> ADP + Orthophosphate + 2-(Formamido)-N1-(5'-phosphoribosyl)acetamidine + L-Glutamate (R04463, EC 6.3.5.3). Catalysed by phosphoribosylformylglycinamidine synthase subunit PurS: purS (U6N30_26795); phosphoribosylformylglycinamidine synthase subunit PurQ / glutaminase: purQ (U6N30_26790); phosphoribosylformylglycinamidine synthase subunit PurL: U6N30_26780.
5. 2-(Formamido)-N1-(5'-phosphoribosyl)acetamidine <=> Aminoimidazole ribotide. ATP + 2-(Formamido)-N1-(5'-phosphoribosyl)acetamidine <=> ADP + Orthophosphate + Aminoimidazole ribotide (R04208, EC 6.3.3.1). Catalysed by phosphoribosylformylglycinamidine cyclo-ligase: purM (U6N30_26740).
6. Aminoimidazole ribotide <=> 5-Carboxyamino-1-(5-phospho-D-ribosyl)imidazole. ATP + Aminoimidazole ribotide + HCO3- <=> ADP + Orthophosphate + 5-Carboxyamino-1-(5-phospho-D-ribosyl)imidazole (R07404, EC 6.3.4.18). Catalysed by 5-(carboxyamino)imidazole ribonucleotide synthase: U6N30_24055.
7. 5-Carboxyamino-1-(5-phospho-D-ribosyl)imidazole <=> 1-(5-Phospho-D-ribosyl)-5-amino-4-imidazolecarboxylate (R07405, EC 5.4.99.18). Catalysed by 5-(carboxyamino)imidazole ribonucleotide mutase: U6N30_24045.
8. 1-(5-Phospho-D-ribosyl)-5-amino-4-imidazolecarboxylate <=> 1-(5'-Phosphoribosyl)-5-amino-4-(N-succinocarboxamide)-imidazole. ATP + 1-(5-Phospho-D-ribosyl)-5-amino-4-imidazolecarboxylate + L-Aspartate <=> ADP + Orthophosphate + 1-(5'-Phosphoribosyl)-5-amino-4-(N-succinocarboxamide)-imidazole (R04591, EC 6.3.2.6). Catalysed by phosphoribosylaminoimidazole-succinocarboxamide synthase: U6N30_26805.
9. 1-(5'-Phosphoribosyl)-5-amino-4-(N-succinocarboxamide)-imidazole <=> 1-(5'-Phosphoribosyl)-5-amino-4-imidazolecarboxamide. 1-(5'-Phosphoribosyl)-5-amino-4-(N-succinocarboxamide)-imidazole <=> Fumarate + 1-(5'-Phosphoribosyl)-5-amino-4-imidazolecarboxamide (R04559, EC 4.3.2.2). Catalysed by adenylosuccinate lyase: purB.
10. 1-(5'-Phosphoribosyl)-5-amino-4-imidazolecarboxamide <=> 1-(5'-Phosphoribosyl)-5-formamido-4-imidazolecarboxamide. 10-Formyltetrahydrofolate + 1-(5'-Phosphoribosyl)-5-amino-4-imidazolecarboxamide <=> Tetrahydrofolate + 1-(5'-Phosphoribosyl)-5-formamido-4-imidazolecarboxamide (R04560, EC 2.1.2.3). Catalysed by phosphoribosylaminoimidazolecarboxamide formyltransferase / IMP cyclohydrolase: U6N30_24615.
11. 1-(5'-Phosphoribosyl)-5-formamido-4-imidazolecarboxamide <=> IMP. IMP + H2O <=> 1-(5'-Phosphoribosyl)-5-formamido-4-imidazolecarboxamide (R01127, EC 3.5.4.10). Catalysed by phosphoribosylaminoimidazolecarboxamide formyltransferase / IMP cyclohydrolase: U6N30_24615.

Lysine biosynthesis, succinyl-DAP pathway, aspartate => lysine (module M00016, partly present):
1. L-Aspartate <=> 4-Phospho-L-aspartate. Reaction R00480 (U6N30_00985), as in step 1 of module M00018.
2. 4-Phospho-L-aspartate <=> L-Aspartate 4-semialdehyde. Reaction R02291 (U6N30_00990), as in step 2 of module M00018.
3. L-Aspartate 4-semialdehyde <=> (2S,4S)-4-Hydroxy-2,3,4,5-tetrahydrodipicolinate. Reaction R10147. No gene is listed for this step.
4. (2S,4S)-4-Hydroxy-2,3,4,5-tetrahydrodipicolinate <=> 2,3,4,5-Tetrahydrodipicolinate. 2,3,4,5-Tetrahydrodipicolinate + NAD+ + H2O <=> (2S,4S)-4-Hydroxy-2,3,4,5-tetrahydrodipicolinate + NADH + H+ (R04198, EC 1.17.1.8). Catalysed by 4-hydroxy-tetrahydrodipicolinate reductase: dapB (U6N30_21120). Alternatively: 2,3,4,5-Tetrahydrodipicolinate + NADP+ + H2O <=> (2S,4S)-4-Hydroxy-2,3,4,5-tetrahydrodipicolinate + NADPH + H+ (R04199, EC 1.17.1.8). Catalysed by 4-hydroxy-tetrahydrodipicolinate reductase: dapB.
5. 2,3,4,5-Tetrahydrodipicolinate <=> N-Succinyl-2-L-amino-6-oxoheptanedioate. Succinyl-CoA + 2,3,4,5-Tetrahydrodipicolinate + H2O <=> CoA + N-Succinyl-2-L-amino-6-oxoheptanedioate (R04365, EC 2.3.1.117). Catalysed by 2,3,4,5-tetrahydropyridine-2,6-dicarboxylate N-succinyltransferase: dapD (U6N30_04140).
6. N-Succinyl-2-L-amino-6-oxoheptanedioate <=> N-Succinyl-LL-2,6-diaminoheptanedioate. N-Succinyl-LL-2,6-diaminoheptanedioate + 2-Oxoglutarate <=> N-Succinyl-2-L-amino-6-oxoheptanedioate + L-Glutamate (R04475, EC 2.6.1.17). Catalysed by acetylornithine/N-succinyldiaminopimelate aminotransferase: U6N30_13185; N-succinyldiaminopimelate aminotransferase: U6N30_30220.
7. N-Succinyl-LL-2,6-diaminoheptanedioate <=> LL-2,6-Diaminoheptanedioate. N-Succinyl-LL-2,6-diaminoheptanedioate + H2O <=> Succinate + LL-2,6-Diaminoheptanedioate (R02734, EC 3.5.1.18). Catalysed by succinyl-diaminopimelate desuccinylase: dapE (U6N30_04145).
8. LL-2,6-Diaminoheptanedioate <=> meso-2,6-Diaminoheptanedioate (R02735, EC 5.1.1.7). Catalysed by diaminopimelate epimerase: U6N30_20795.
9. meso-2,6-Diaminoheptanedioate <=> L-Lysine. meso-2,6-Diaminoheptanedioate <=> L-Lysine + CO2 (R00451, EC 4.1.1.20). Catalysed by diaminopimelate decarboxylase: lysA (U6N30_22710).

Glycolysis (Embden-Meyerhof pathway), glucose => pyruvate (module M00001, partly present):
1. alpha-D-Glucose <=> alpha-D-Glucose 6-phosphate. Polyphosphate + alpha-D-Glucose <=> Polyphosphate + alpha-D-Glucose 6-phosphate (R02189, EC 2.7.1.63). Catalysed by polyphosphate glucokinase: U6N30_18240.
2. alpha-D-Glucose 6-phosphate <=> D-Fructose 6-phosphate. Reaction R13199 (U6N30_17510), as in step 9 of module M00004.
3. D-Fructose 6-phosphate <=> D-Fructose 1,6-bisphosphate. ATP + D-Fructose 6-phosphate <=> ADP + D-Fructose 1,6-bisphosphate (R00756, EC 2.7.1.11). Catalysed by ATP-dependent phosphofructokinase / diphosphate-dependent phosphofructokinase: U6N30_30300.
4. D-Fructose 1,6-bisphosphate <=> Glycerone phosphate + D-Glyceraldehyde 3-phosphate (R01068, EC 4.1.2.13). Catalysed by fructose-bisphosphate aldolase, class II: fbaA (U6N30_26870).
5. Glycerone phosphate <=> D-Glyceraldehyde 3-phosphate. D-Glyceraldehyde 3-phosphate <=> Glycerone phosphate (R01015, EC 5.3.1.1). Catalysed by triosephosphate isomerase (TIM): U6N30_17570, U6N30_17575.
6. D-Glyceraldehyde 3-phosphate <=> 3-Phospho-D-glyceroyl phosphate. D-Glyceraldehyde 3-phosphate + Orthophosphate + NAD+ <=> 3-Phospho-D-glyceroyl phosphate + NADH + H+ (R01061, EC 1.2.1.12). Catalysed by glyceraldehyde 3-phosphate dehydrogenase (phosphorylating): gap (U6N30_17585).
7. 3-Phospho-D-glyceroyl phosphate <=> 3-Phospho-D-glycerate. Reaction R01512. No gene is listed for this step.
8. 3-Phospho-D-glycerate <=> 2-Phospho-D-glycerate. 2-Phospho-D-glycerate <=> 3-Phospho-D-glycerate (R01518, EC 5.4.2.11). Catalysed by 2,3-bisphosphoglycerate-dependent phosphoglycerate mutase: U6N30_25960.
9. 2-Phospho-D-glycerate <=> Phosphoenolpyruvate. 2-Phospho-D-glycerate <=> Phosphoenolpyruvate + H2O (R00658, EC 4.2.1.11). Catalysed by enolase 1/2/3: eno (U6N30_02860).
10. Phosphoenolpyruvate <=> Pyruvate. Reaction R00200. No gene is listed for this step.

Leucine degradation, leucine => acetoacetate + acetyl-CoA (module M00036, partly present):
1. L-Leucine <=> 4-Methyl-2-oxopentanoate. L-Leucine + 2-Oxoglutarate <=> 4-Methyl-2-oxopentanoate + L-Glutamate (R01090, EC 2.6.1.42). Catalysed by branched-chain amino acid aminotransferase: U6N30_21190.
2. 4-Methyl-2-oxopentanoate + Enzyme N6-(lipoyl)lysine => [Dihydrolipoyllysine-residue (2-methylpropanoyl)transferase] S-(3-methylbutanoyl)dihydrolipoyllysine. 4-Methyl-2-oxopentanoate + Thiamin diphosphate <=> 3-Methyl-1-hydroxybutyl-ThPP + CO2 (R07601, EC 1.2.4.4). Catalysed by 2-oxoisovalerate dehydrogenase E1 component subunit beta: U6N30_27435. Then: 3-Methyl-1-hydroxybutyl-ThPP + Enzyme N6-(lipoyl)lysine <=> [Dihydrolipoyllysine-residue (2-methylpropanoyl)transferase] S-(3-methylbutanoyl)dihydrolipoyllysine + Thiamin diphosphate (R07602, EC 1.2.4.4). Catalysed by 2-oxoisovalerate dehydrogenase E1 component subunit beta: U6N30_27435.
3. [Dihydrolipoyllysine-residue (2-methylpropanoyl)transferase] S-(3-methylbutanoyl)dihydrolipoyllysine <=> 3-Methylbutanoyl-CoA + Enzyme N6-(dihydrolipoyl)lysine. 3-Methylbutanoyl-CoA + Enzyme N6-(dihydrolipoyl)lysine <=> CoA + [Dihydrolipoyllysine-residue (2-methylpropanoyl)transferase] S-(3-methylbutanoyl)dihydrolipoyllysine (R04097, EC 2.3.1.168). Catalysed by 2-oxoisovalerate dehydrogenase E2 component (dihydrolipoyl transacylase): U6N30_27430.
4. Enzyme N6-(dihydrolipoyl)lysine <=> Enzyme N6-(lipoyl)lysine. Reaction R07618 (lpdA), as in step 6 of module M00009.
5. From the product of step 3: 3-Methylbutanoyl-CoA <=> 3-Methylcrotonyl-CoA. 3-Methylbutanoyl-CoA + FAD <=> 3-Methylcrotonyl-CoA + FADH2 (R04095, EC 1.3.8.7). Catalysed by acyl-CoA dehydrogenase: U6N30_06300, U6N30_19990, U6N30_28665, U6N30_29000.
6. 3-Methylcrotonyl-CoA <=> 3-Methylglutaconyl-CoA. Reaction R04138. No gene is listed for this step.
7. 3-Methylglutaconyl-CoA <=> (S)-3-Hydroxy-3-methylglutaryl-CoA. Reaction R02085. No gene is listed for this step.
8. (S)-3-Hydroxy-3-methylglutaryl-CoA <=> Acetoacetate. (S)-3-Hydroxy-3-methylglutaryl-CoA <=> Acetyl-CoA + Acetoacetate (R01360, EC 4.1.3.4). Catalysed by hydroxymethylglutaryl-CoA lyase: U6N30_29490.

Heme biosynthesis, plants and bacteria, glutamate => heme (module M00121, partly present):
1. L-Glutamate <=> L-Glutamyl-tRNA(Glu). tRNA(Glu) + L-Glutamate + ATP <=> L-Glutamyl-tRNA(Glu) + Diphosphate + AMP (R05578, EC 6.1.1.17). Catalysed by glutamyl-tRNA synthetase: U6N30_22005.
2. L-Glutamyl-tRNA(Glu) <=> (S)-4-Amino-5-oxopentanoate. Reaction R04109. No gene is listed for this step.
3. (S)-4-Amino-5-oxopentanoate <=> 5-Aminolevulinate. Reaction R02272. No gene is listed for this step.
4. 5-Aminolevulinate <=> Porphobilinogen. 2 5-Aminolevulinate <=> Porphobilinogen + 2 H2O (R00036, EC 4.2.1.24). Catalysed by porphobilinogen synthase: hemB (U6N30_25770).
5. Porphobilinogen <=> Hydroxymethylbilane. 4 Porphobilinogen + H2O <=> Hydroxymethylbilane + 4 Ammonia (R00084, EC 2.5.1.61). Catalysed by hydroxymethylbilane synthase: hemC (U6N30_25780).
6. Hydroxymethylbilane <=> Uroporphyrinogen III. Hydroxymethylbilane <=> Uroporphyrinogen III + H2O (R03165, EC 4.2.1.75). Catalysed by uroporphyrinogen-III synthase: U6N30_13040; uroporphyrinogen III methyltransferase / synthase: U6N30_25775.
7. Uroporphyrinogen III <=> Coproporphyrinogen III. Uroporphyrinogen III <=> Coproporphyrinogen III + 4 CO2 (R03197, EC 4.1.1.37). Catalysed by uroporphyrinogen decarboxylase: hemE (U6N30_18075).
8. Coproporphyrinogen III <=> Protoporphyrinogen IX. Reaction R03220 or R06895. No gene is listed for this step.
9. Protoporphyrinogen IX <=> Protoporphyrin. Protoporphyrinogen IX + 3 Oxygen <=> Protoporphyrin + 3 Hydrogen peroxide (R03222, EC 1.3.3.4). Catalysed by protoporphyrinogen/coproporphyrinogen III oxidase: hemG (U6N30_18065).
10. Protoporphyrin <=> Heme. Protoporphyrin + Fe2+ <=> Heme + 2 H+ (R00310, EC 4.98.1.1). Catalysed by protoporphyrin/coproporphyrin ferrochelatase: U6N30_16765.

Cobalamin biosynthesis, cobyrinate a,c-diamide => cobalamin (module M00122, partly present):
1. Cob(II)yrinate a,c diamide <=> Adenosyl cobyrinate a,c diamide. 2 ATP + 2 Cob(II)yrinate a,c diamide + [Reduced NADPH---hemoprotein reductase] <=> 2 Triphosphate + 2 Adenosyl cobyrinate a,c diamide + [Oxidized NADPH---hemoprotein reductase] (R12184, EC 2.5.1.17). Catalysed by cob(I)alamin adenosyltransferase: U6N30_22580.
2. Adenosyl cobyrinate a,c diamide <=> Adenosyl cobyrinate hexaamide. Reaction R05225. No gene is listed for this step.
3. Adenosyl cobyrinate hexaamide <=> Adenosyl cobinamide. ATP + Adenosyl cobyrinate hexaamide + (R)-1-Aminopropan-2-ol <=> ADP + Orthophosphate + Adenosyl cobinamide (R07302, EC 6.3.1.10). Catalysed by adenosylcobinamide-phosphate synthase: U6N30_01260.
4. Adenosyl cobinamide <=> Adenosyl cobinamide phosphate. Adenosyl cobinamide + ATP <=> Adenosyl cobinamide phosphate + ADP (R05221, EC 2.7.1.156). Catalysed by adenosylcobinamide kinase / adenosylcobinamide-phosphate guanylyltransferase: cobU (U6N30_09785). Alternatively: Adenosyl cobinamide + GTP <=> Adenosyl cobinamide phosphate + GDP (R06558, EC 2.7.1.156). Catalysed by adenosylcobinamide kinase / adenosylcobinamide-phosphate guanylyltransferase: cobU.
  Alternative to steps 3-4: Adenosyl cobyrinate hexaamide <=> Adenosyl cobinamide phosphate. Adenosyl cobyrinate hexaamide + D-1-Aminopropan-2-ol O-phosphate + ATP <=> Adenosyl cobinamide phosphate + ADP + Orthophosphate (R06529, EC 6.3.1.10). Catalysed by adenosylcobinamide-phosphate synthase: U6N30_01260.
5. Adenosyl cobinamide phosphate <=> Adenosine-GDP-cobinamide. Adenosyl cobinamide phosphate + GTP <=> Adenosine-GDP-cobinamide + Diphosphate (R05222, EC 2.7.7.62). Catalysed by adenosylcobinamide kinase / adenosylcobinamide-phosphate guanylyltransferase: cobU.
6. New starting compound: Dimethylbenzimidazole <=> N1-(5-Phospho-alpha-D-ribosyl)-5,6-dimethylbenzimidazole. Reaction R04148. No gene is listed for this step.
7. N1-(5-Phospho-alpha-D-ribosyl)-5,6-dimethylbenzimidazole <=> alpha-Ribazole. Reaction R04594. No gene is listed for this step.
8. Adenosine-GDP-cobinamide + alpha-Ribazole <=> Cobamide coenzyme. Cobamide coenzyme + GMP <=> Adenosine-GDP-cobinamide + alpha-Ribazole (R05223, EC 2.7.8.26). Catalysed by adenosylcobinamide-GDP ribazoletransferase: U6N30_01335.

Phenylacetate degradation, phenylaxetate => acetyl-CoA/succinyl-CoA (module M00878, partly present):
1. Phenylacetic acid <=> Phenylacetyl-CoA. ATP + Phenylacetic acid + CoA <=> AMP + Diphosphate + Phenylacetyl-CoA (R02539, EC 6.2.1.30). Catalysed by phenylacetate-CoA ligase: paaK (U6N30_07600).
2. Phenylacetyl-CoA <=> 2-(1,2-Epoxy-1,2-dihydrophenyl)acetyl-CoA. Phenylacetyl-CoA + Oxygen + NADPH + H+ <=> 2-(1,2-Epoxy-1,2-dihydrophenyl)acetyl-CoA + H2O + NADP+ (R09838, EC 1.14.13.149). Catalysed by ring-1,2-phenylacetyl-CoA epoxidase subunit PaaA: paaA (U6N30_07595); ring-1,2-phenylacetyl-CoA epoxidase subunit PaaB: paaB (U6N30_07590); ring-1,2-phenylacetyl-CoA epoxidase subunit PaaC: U6N30_07585; ring-1,2-phenylacetyl-CoA epoxidase subunit PaaD: U6N30_07570; ring-1,2-phenylacetyl-CoA epoxidase subunit PaaE: U6N30_07565.
3. 2-(1,2-Epoxy-1,2-dihydrophenyl)acetyl-CoA <=> 2-Oxepin-2(3H)-ylideneacetyl-CoA (R09837, EC 5.3.3.18). Catalysed by 2-(1,2-epoxy-1,2-dihydrophenyl)acetyl-CoA isomerase: U6N30_02565, U6N30_02570, U6N30_30390.
4. 2-Oxepin-2(3H)-ylideneacetyl-CoA <=> 3-Oxo-5,6-dehydrosuberyl-CoA semialdehyde. Reaction R09836. No gene is listed for this step.
5. 3-Oxo-5,6-dehydrosuberyl-CoA semialdehyde <=> 3-Oxo-5,6-dehydrosuberyl-CoA. Reaction R09820. No gene is listed for this step.
6. 3-Oxo-5,6-dehydrosuberyl-CoA <=> 5-Carboxy-2-pentenoyl-CoA. 3-Oxo-5,6-dehydrosuberyl-CoA + CoA <=> 5-Carboxy-2-pentenoyl-CoA + Acetyl-CoA (R09839, EC 2.3.1.223). Catalysed by 2-(1,2-epoxy-1,2-dihydrophenyl)acetyl-CoA isomerase: U6N30_02565, U6N30_02570, U6N30_30390.
7. 5-Carboxy-2-pentenoyl-CoA <=> (3S)-3-Hydroxyadipyl-CoA. 5-Carboxy-2-pentenoyl-CoA + H2O <=> (3S)-3-Hydroxyadipyl-CoA (R06942, EC 4.2.1.17). Catalysed by enoyl-CoA hydratase: U6N30_07300, U6N30_19430, U6N30_22320; 3-hydroxyacyl-CoA dehydrogenase / enoyl-CoA hydratase / 3-hydroxybutyryl-CoA epimerase: U6N30_06280.
8. (3S)-3-Hydroxyadipyl-CoA <=> 3-Oxoadipyl-CoA. (3S)-3-Hydroxyadipyl-CoA + NAD+ <=> 3-Oxoadipyl-CoA + NADH + H+ (R06941, EC 1.1.1.157, 1.1.1.35). Catalysed by 3-hydroxybutyryl-CoA dehydrogenase: U6N30_22505, U6N30_32320; 3-hydroxyacyl-CoA dehydrogenase / enoyl-CoA hydratase / 3-hydroxybutyryl-CoA epimerase: U6N30_06280.
9. 3-Oxoadipyl-CoA <=> Succinyl-CoA. Succinyl-CoA + Acetyl-CoA <=> CoA + 3-Oxoadipyl-CoA (R00829, EC 2.3.1.16). Catalysed by acetyl-CoA acyltransferase: U6N30_18130.

Heme biosynthesis, bacteria, glutamyl-tRNA => coproporphyrin III => heme (module M00926, partly present):
1. L-Glutamyl-tRNA(Glu) <=> (S)-4-Amino-5-oxopentanoate. Reaction R04109. No gene is listed for this step.
2. (S)-4-Amino-5-oxopentanoate <=> 5-Aminolevulinate. Reaction R02272. No gene is listed for this step.
3. 5-Aminolevulinate <=> Porphobilinogen. Reaction R00036 (hemB), as in step 4 of module M00121.
4. Porphobilinogen <=> Hydroxymethylbilane. Reaction R00084 (hemC), as in step 5 of module M00121.
5. Hydroxymethylbilane <=> Uroporphyrinogen III. Reaction R03165 (U6N30_13040, U6N30_25775), as in step 6 of module M00121.
6. Uroporphyrinogen III <=> Coproporphyrinogen III. Reaction R03197 (hemE), as in step 7 of module M00121.
7. Coproporphyrinogen III <=> Coproporphyrin III. Coproporphyrinogen III + 3 Oxygen <=> Coproporphyrin III + 3 Hydrogen peroxide (R04178, EC 1.3.3.15). Catalysed by protoporphyrinogen/coproporphyrinogen III oxidase: hemG.
8. Coproporphyrin III <=> Fe-coproporphyrin III. Fe-coproporphyrin III + 2 H+ <=> Coproporphyrin III + Fe2+ (R11329, EC 4.99.1.9). Catalysed by protoporphyrin/coproporphyrin ferrochelatase: U6N30_16765.
9. Fe-coproporphyrin III <=> Heme. Fe-coproporphyrin III + 2 Hydrogen peroxide <=> Heme + 2 CO2 + 4 H2O (R11522, EC 1.3.98.5). Catalysed by hydrogen peroxide-dependent heme synthase: hemQ (U6N30_18025).

C5 isoprenoid biosynthesis, non-mevalonate pathway (module M00096, partly present):
1. D-Glyceraldehyde 3-phosphate + Pyruvate <=> 1-Deoxy-D-xylulose 5-phosphate. Pyruvate + D-Glyceraldehyde 3-phosphate <=> 1-Deoxy-D-xylulose 5-phosphate + CO2 (R05636, EC 2.2.1.7). Catalysed by 1-deoxy-D-xylulose-5-phosphate synthase: dxs (U6N30_18145).
2. 1-Deoxy-D-xylulose 5-phosphate <=> 2-C-Methyl-D-erythritol 4-phosphate. Reaction R05688. No gene is listed for this step.
3. 2-C-Methyl-D-erythritol 4-phosphate <=> 4-(Cytidine 5'-diphospho)-2-C-methyl-D-erythritol. 2-C-Methyl-D-erythritol 4-phosphate + CTP <=> 4-(Cytidine 5'-diphospho)-2-C-methyl-D-erythritol + Diphosphate (R05633, EC 2.7.7.60). Catalysed by 2-C-methyl-D-erythritol 4-phosphate cytidylyltransferase: ispD (U6N30_01745).
4. 4-(Cytidine 5'-diphospho)-2-C-methyl-D-erythritol <=> 2-Phospho-4-(cytidine 5'-diphospho)-2-C-methyl-D-erythritol. 4-(Cytidine 5'-diphospho)-2-C-methyl-D-erythritol + ATP <=> 2-Phospho-4-(cytidine 5'-diphospho)-2-C-methyl-D-erythritol + ADP (R05634, EC 2.7.1.148). Catalysed by 4-diphosphocytidyl-2-C-methyl-D-erythritol kinase: U6N30_02635.
5. 2-Phospho-4-(cytidine 5'-diphospho)-2-C-methyl-D-erythritol <=> 2-C-Methyl-D-erythritol 2,4-cyclodiphosphate. 2-Phospho-4-(cytidine 5'-diphospho)-2-C-methyl-D-erythritol <=> 2-C-Methyl-D-erythritol 2,4-cyclodiphosphate + CMP (R05637, EC 4.6.1.12). Catalysed by 2-C-methyl-D-erythritol 2,4-cyclodiphosphate synthase: ispF (U6N30_01750).
6. 2-C-Methyl-D-erythritol 2,4-cyclodiphosphate <=> 1-Hydroxy-2-methyl-2-butenyl 4-diphosphate. Reaction R08689 or R10859. No gene is listed for this step.
7. 1-Hydroxy-2-methyl-2-butenyl 4-diphosphate <=> Isopentenyl diphosphate. 1-Hydroxy-2-methyl-2-butenyl 4-diphosphate + 2 Reduced ferredoxin + 2 H+ <=> Isopentenyl diphosphate + 2 Oxidized ferredoxin + H2O (R05884, EC 1.17.7.4). Catalysed by 4-hydroxy-3-methylbut-2-en-1-yl diphosphate reductase: U6N30_03525.
8. Isopentenyl diphosphate <=> Dimethylallyl diphosphate (R01123, EC 5.3.3.2). Catalysed by isopentenyl-diphosphate Delta-isomerase: U6N30_05980.

Siroheme biosynthesis, glutamyl-tRNA => siroheme (module M00846, partly present):
1. L-Glutamyl-tRNA(Glu) <=> (S)-4-Amino-5-oxopentanoate. Reaction R04109. No gene is listed for this step.
2. (S)-4-Amino-5-oxopentanoate <=> 5-Aminolevulinate. Reaction R02272. No gene is listed for this step.
3. 5-Aminolevulinate <=> Porphobilinogen. Reaction R00036 (hemB), as in step 4 of module M00121.
4. Porphobilinogen <=> Hydroxymethylbilane. Reaction R00084 (hemC), as in step 5 of module M00121.
5. Hydroxymethylbilane <=> Uroporphyrinogen III. Reaction R03165 (U6N30_13040, U6N30_25775), as in step 6 of module M00121.
6. Uroporphyrinogen III <=> Precorrin 2. 2 S-Adenosyl-L-methionine + Uroporphyrinogen III <=> 2 S-Adenosyl-L-homocysteine + Precorrin 2 (R03194, EC 2.1.1.107). Catalysed by uroporphyrin-III C-methyltransferase / precorrin-2 dehydrogenase / sirohydrochlorin ferrochelatase: cobA (U6N30_01165); uroporphyrinogen III methyltransferase / synthase: U6N30_25775.
7. Precorrin 2 <=> Sirohydrochlorin. Precorrin 2 + NAD+ <=> Sirohydrochlorin + NADH + H+ (R03947, EC 1.3.1.76). Catalysed by uroporphyrin-III C-methyltransferase / precorrin-2 dehydrogenase / sirohydrochlorin ferrochelatase: cobA.
8. Sirohydrochlorin <=> Siroheme. Siroheme + 2 H+ <=> Fe2+ + Sirohydrochlorin (R02864, EC 4.99.1.4). Catalysed by uroporphyrin-III C-methyltransferase / precorrin-2 dehydrogenase / sirohydrochlorin ferrochelatase: cobA.

Adenine ribonucleotide degradation, AMP => Urate (module M00958, partly present):
1. AMP <=> IMP. Reaction R00181. No gene is listed for this step.
2. IMP <=> Inosine. IMP + H2O <=> Inosine + Orthophosphate (R01126, EC 3.1.3.5). Catalysed by 5'-nucleotidase: U6N30_22235; 5'-nucleotidase: U6N30_22945.
3. From the substrate of step 1: AMP <=> Adenosine. AMP + H2O <=> Adenosine + Orthophosphate (R00183, EC 3.1.3.5). Catalysed by 5'-nucleotidase: U6N30_22235; 5'-nucleotidase: U6N30_22945.
4. Adenosine <=> Inosine. Adenosine + H2O <=> Inosine + Ammonia (R01560, EC 3.5.4.4). Catalysed by adenosine deaminase: U6N30_24480; purine-nucleoside/S-methyl-5'-thioadenosine phosphorylase / adenosine deaminase: pgeF (U6N30_11550).
5. Inosine <=> Hypoxanthine. Inosine + Orthophosphate <=> Hypoxanthine + alpha-D-Ribose 1-phosphate (R01863, EC 2.4.2.1). Catalysed by purine-nucleoside phosphorylase: U6N30_24385; purine-nucleoside/S-methyl-5'-thioadenosine phosphorylase / adenosine deaminase: pgeF.
6. Hypoxanthine <=> Xanthine. Hypoxanthine + NAD+ + H2O <=> Xanthine + NADH + H+ (R01768, EC 1.17.1.4). Catalysed by xanthine dehydrogenase YagS FAD-binding subunit: U6N30_05070; xanthine dehydrogenase iron-sulfur-binding subunit: U6N30_28725; xanthine dehydrogenase YagT iron-sulfur-binding subunit: U6N30_05065.
7. Xanthine <=> Urate. Xanthine + NAD+ + H2O <=> Urate + NADH + H+ (R02103, EC 1.17.1.4). Catalysed by xanthine dehydrogenase YagS FAD-binding subunit: U6N30_05070; xanthine dehydrogenase iron-sulfur-binding subunit: U6N30_28725; xanthine dehydrogenase YagT iron-sulfur-binding subunit: U6N30_05065.

De novo pyrimidine biosynthesis, glutamine (+ PRPP) => UMP (module M00051, partly present):
1. L-Glutamine <=> Carbamoyl phosphate. Reaction R00575. No gene is listed for this step.
2. Carbamoyl phosphate <=> N-Carbamoyl-L-aspartate. Carbamoyl phosphate + L-Aspartate <=> Orthophosphate + N-Carbamoyl-L-aspartate (R01397, EC 2.1.3.2). Catalysed by aspartate carbamoyltransferase catalytic subunit: U6N30_12475.
3. N-Carbamoyl-L-aspartate <=> (S)-Dihydroorotate. (S)-Dihydroorotate + H2O <=> N-Carbamoyl-L-aspartate (R01993, EC 3.5.2.3). Catalysed by dihydroorotase: U6N30_12480.
4. (S)-Dihydroorotate <=> Orotate. (S)-Dihydroorotate + Quinone <=> Orotate + Hydroquinone (R01868, EC 1.3.5.2). Catalysed by dihydroorotate dehydrogenase: U6N30_28365.
5. Orotate + 5-Phospho-alpha-D-ribose 1-diphosphate <=> Orotidine 5'-phosphate. Orotidine 5'-phosphate + Diphosphate <=> Orotate + 5-Phospho-alpha-D-ribose 1-diphosphate (R01870, EC 2.4.2.10). Catalysed by orotate phosphoribosyltransferase: pyrE (U6N30_26915).
6. Orotidine 5'-phosphate <=> UMP. Orotidine 5'-phosphate <=> UMP + CO2 (R00965, EC 4.1.1.23). Catalysed by orotidine-5'-phosphate decarboxylase: pyrF (U6N30_12530).

Menaquinone biosynthesis, chorismate (+ polyprenyl-PP) => menaquinol (module M00116, partly present):
1. Chorismate <=> Isochorismate (R01717, EC 5.4.4.2). Catalysed by menaquinone-specific isochorismate synthase: U6N30_25640.
2. Isochorismate <=> 2-Succinyl-5-enolpyruvyl-6-hydroxy-3-cyclohexene-1-carboxylate. Reaction R08165. No gene is listed for this step.
3. 2-Succinyl-5-enolpyruvyl-6-hydroxy-3-cyclohexene-1-carboxylate <=> (1R,6R)-6-Hydroxy-2-succinylcyclohexa-2,4-diene-1-carboxylate. Reaction R08166. No gene is listed for this step.
4. (1R,6R)-6-Hydroxy-2-succinylcyclohexa-2,4-diene-1-carboxylate <=> 2-Succinylbenzoate. 2-Succinylbenzoate + H2O <=> (1R,6R)-6-Hydroxy-2-succinylcyclohexa-2,4-diene-1-carboxylate (R04031, EC 4.2.1.113). Catalysed by o-succinylbenzoate synthase: U6N30_25665.
5. 2-Succinylbenzoate <=> 2-Succinylbenzoyl-CoA. ATP + 2-Succinylbenzoate + CoA <=> AMP + Diphosphate + 2-Succinylbenzoyl-CoA (R04030, EC 6.2.1.26). Catalysed by o-succinylbenzoate---CoA ligase: U6N30_25670.
6. 2-Succinylbenzoyl-CoA <=> 1,4-Dihydroxy-2-naphthoyl-CoA. Reaction R07263. No gene is listed for this step.
7. 1,4-Dihydroxy-2-naphthoyl-CoA <=> 1,4-Dihydroxy-2-naphthoate. Reaction R07262. No gene is listed for this step.
8. 1,4-Dihydroxy-2-naphthoate + all-trans-Polyprenyl diphosphate <=> Demethylmenaquinol. all-trans-Polyprenyl diphosphate + 1,4-Dihydroxy-2-naphthoate <=> Demethylmenaquinol + Diphosphate + CO2 (R10757, EC 2.5.1.74). Catalysed by 1,4-dihydroxy-2-naphthoate polyprenyltransferase: menA (U6N30_25675).
9. Demethylmenaquinol <=> Menaquinol. Demethylmenaquinol + S-Adenosyl-L-methionine <=> Menaquinol + S-Adenosyl-L-homocysteine (R09736, EC 2.1.1.163). Catalysed by demethylmenaquinone methyltransferase / 2-methoxy-6-polyprenyl-1,4-benzoquinol methylase: U6N30_25635.

Purine degradation, xanthine => urea (module M00546, partly present):
1. Xanthine <=> Urate. Reaction R02103 (U6N30_05070, U6N30_28725, U6N30_05065), as in step 7 of module M00958.
2. Urate <=> 5-Hydroxyisourate. Urate + Oxygen + H2O <=> 5-Hydroxyisourate + Hydrogen peroxide (R02106, EC 1.7.3.3). Catalysed by urate oxidase: pucL (U6N30_30680).
3. 5-Hydroxyisourate <=> 5-Hydroxy-2-oxo-4-ureido-2,5-dihydro-1H-imidazole-5-carboxylate. 5-Hydroxyisourate + H2O <=> 5-Hydroxy-2-oxo-4-ureido-2,5-dihydro-1H-imidazole-5-carboxylate (R06601, EC 3.5.2.17). Catalysed by 5-hydroxyisourate hydrolase: uraH (U6N30_30685).
4. 5-Hydroxy-2-oxo-4-ureido-2,5-dihydro-1H-imidazole-5-carboxylate <=> (S)-Allantoin. 5-Hydroxy-2-oxo-4-ureido-2,5-dihydro-1H-imidazole-5-carboxylate <=> (S)-Allantoin + CO2 (R06604, EC 4.1.1.97). Catalysed by 2-oxo-4-hydroxy-4-carboxy-5-ureidoimidazoline decarboxylase: uraD (U6N30_30690).
5. (S)-Allantoin <=> Allantoate. Reaction R02425. No gene is listed for this step.
6. Allantoate <=> Urea. Allantoate + H2O <=> (S)-Ureidoglycolate + Urea (R02422, EC 3.5.3.4). Catalysed by allantoicase: U6N30_31190.

Pyrimidine ribonucleotide biosynthesis, UMP => UDP/UTP,CDP/CTP (module M00052, partly present):
1. UMP <=> UDP. Reaction R00158. No gene is listed for this step.
2. UDP <=> UTP. ATP + UDP <=> ADP + UTP (R00156, EC 2.7.4.6). Catalysed by nucleoside-diphosphate kinase: ndk.
3. UTP <=> CTP. ATP + UTP + Ammonia <=> ADP + Orthophosphate + CTP (R00571, EC 6.3.4.2). Catalysed by CTP synthase: U6N30_13360. Alternatively: ATP + UTP + L-Glutamine + H2O <=> ADP + Orthophosphate + CTP + L-Glutamate (R00573, EC 6.3.4.2). Catalysed by CTP synthase: U6N30_13360.
4. CTP <=> CDP. ATP + CDP <=> ADP + CTP (R00570, EC 2.7.4.6). Catalysed by nucleoside-diphosphate kinase: ndk.

Leucine biosynthesis, 2-oxoisovalerate => 2-oxoisocaproate (module M00432, partly present):
1. 3-Methyl-2-oxobutanoic acid + Acetyl-CoA <=> alpha-Isopropylmalate. alpha-Isopropylmalate + CoA <=> Acetyl-CoA + 3-Methyl-2-oxobutanoic acid + H2O (R01213, EC 2.3.3.13). Catalysed by 2-isopropylmalate synthase: U6N30_00955, cimA (U6N30_22060).
2. alpha-Isopropylmalate => (2R,3S)-3-Isopropylmalate. alpha-Isopropylmalate <=> 2-Isopropylmaleate + H2O (R03968, EC 4.2.1.33). Catalysed by 3-isopropylmalate/(R)-2-methylmalate dehydratase small subunit: leuD (U6N30_21895). Then: (2R,3S)-3-Isopropylmalate <=> 2-Isopropylmaleate + H2O (R04001, EC 4.2.1.33). Catalysed by 3-isopropylmalate/(R)-2-methylmalate dehydratase small subunit: leuD.
3. (2R,3S)-3-Isopropylmalate <=> 4-Methyl-2-oxopentanoate. (2R,3S)-3-Isopropylmalate + NAD+ <=> (2S)-2-Isopropyl-3-oxosuccinate + NADH + H+ (R04426, EC 1.1.1.85). Catalysed by 3-isopropylmalate dehydrogenase: U6N30_22065, U6N30_32455. Then: 4-Methyl-2-oxopentanoate + CO2 <=> (2S)-2-Isopropyl-3-oxosuccinate (R01652). Non-enzymatic.

Molybdenum cofactor biosynthesis, GTP => molybdenum cofactor (module M00880, partly present):
1. GTP <=> (8S)-3',8-Cyclo-7,8-dihydroguanosine 5'-triphosphate. GTP + S-Adenosyl-L-methionine + Reduced acceptor <=> (8S)-3',8-Cyclo-7,8-dihydroguanosine 5'-triphosphate + 5'-Deoxyadenosine + L-Methionine + Acceptor (R09394, EC 4.1.99.22). Catalysed by GTP 3',8-cyclase: moaA (U6N30_28885).
2. (8S)-3',8-Cyclo-7,8-dihydroguanosine 5'-triphosphate <=> Precursor Z. (8S)-3',8-Cyclo-7,8-dihydroguanosine 5'-triphosphate + H2O <=> Precursor Z + Diphosphate (R11372, EC 4.6.1.17). Catalysed by cyclic pyranopterin monophosphate synthase: moaC (U6N30_24975).
3. Precursor Z <=> Molybdopterin. Precursor Z + 2 Thiocarboxy-[sulfur-carrier protein] <=> Molybdopterin + 2 Sulfur-carrier protein (R09395, EC 2.8.1.12). Catalysed by molybdopterin synthase catalytic subunit: U6N30_28915.
